Path2Models BMID000000141542: Folate biosynthesis
Organism: Brucella suis (strain ATCC 23445 / NCTC 10510)
29 reactions and 24 genes.
The model assigns no subsystems; reactions are grouped by the KEGG pathway of their KEGG reaction, so a group may be only a fragment of its pathway. Arrows are two-way because the pipeline did not curate directions.

- H(+) + NADH(2-) + folate <=> dihydrofolate(2-) + NAD(+) in the intracellular. dihydrofolate:NAD+ oxidoreductase (EC 1.5.1.3), encoded by BSUIS_A1449. KEGG R02235.
- H(+) + NADH(2-) + dihydrofolate(2-) <=> (6S)-5,6,7,8-tetrahydrofolate + NAD(+) in the intracellular. 5,6,7,8-tetrahydrofolate:NAD+ oxidoreductase (EC 1.5.1.3), encoded by BSUIS_A1449. KEGG R00936.
- 2 H(+) + 2 NADH(2-) + folate <=> (6S)-5,6,7,8-tetrahydrofolate + 2 NAD(+) in the intracellular. 5,6,7,8-tetrahydrofolate:NAD+ oxidoreductase (EC 1.5.1.3), encoded by BSUIS_A1449. KEGG R00937.
- H(+) + dihydrofolate(2-) + NADPH <=> NADP(+) + (6S)-5,6,7,8-tetrahydrofolate in the intracellular. 5,6,7,8-tetrahydrofolate:NADP+ oxidoreductase (EC 1.5.1.3), encoded by BSUIS_A1449 or MetaCyc_GJIC_1437_MONOMER. KEGG R00939.
- H(+) + NADPH + folate <=> dihydrofolate(2-) + NADP(+) in the intracellular. dihydrofolate:NADP+ oxidoreductase (EC 1.5.1.3), encoded by BSUIS_A1449. KEGG R02236.
- H(+) + dihydrofolate(2-) + ADP + phosphate <=> ATP + L-glutamate + 7,8-dihydropteroate in the intracellular. 7,8-dihydropteroate:L-glutamate ligase (ADP-forming) (EC 6.3.2.12, 6.3.2.17), encoded by BSUIS_A1946 or MetaCyc_GJIC_1936_MONOMER. KEGG R02237.
- 2-Amino-4-hydroxy-6-hydroxymethyl-7,8-dihydropteridine diphosphate + 4-aminobenzoate <=> diphosphate(3-) + 7,8-dihydropteroate in the intracellular. 2-amino-4-hydroxy-6-hydroxymethyl-7,8-dihydropteridine-diphosphate:4-aminobenzoate 2-amino-4-hydroxydihydropteridine-6-methenyltransferase (EC 2.5.1.15), encoded by BSUIS_A1073 or MetaCyc_GJIC_1064_MONOMER. KEGG R03067.
- H2O + 7,8-dihydropteroate <=> 4-aminobenzoate + 2-amino-6-(hydroxymethyl)-7,8-dihydropteridin-4-ol in the intracellular. 2-amino-4-hydroxy-6-hydroxymethyl-7,8-dihydropteridine:4-aminobenzoate 2-amino-4-hydroxydihydropteridine-6-methenyltransferase (EC 2.5.1.15), encoded by BSUIS_A1073. KEGG R03066.
- H(+) + 2-Amino-4-hydroxy-6-hydroxymethyl-7,8-dihydropteridine diphosphate + AMP <=> ATP + 2-amino-6-(hydroxymethyl)-7,8-dihydropteridin-4-ol in the intracellular. ATP:2-amino-4-hydroxy-6-hydroxymethyl-7,8-dihydropteridine 6'-pyrophosphotransferase (EC 2.7.6.3), encoded by BSUIS_A1075 or MetaCyc_GJIC_1066_MONOMER. KEGG R03503.
- 7,8-dihydroneopterin <=> glycolaldehyde + 2-amino-6-(hydroxymethyl)-7,8-dihydropteridin-4-ol in the intracellular. 2-amino-4-hydroxy-6-(D-erythro-1,2,3-trihydroxypropyl)-7,8-dihydropteridine glycolaldehyde-lyase (EC 4.1.2.25), encoded by BSUIS_A1074 or MetaCyc_GJIC_1065_MONOMER. KEGG R03504.
- H(+) + pyruvate + 4-aminobenzoate <=> 4-amino-4-deoxychorismate(1-) in the intracellular. 4-amino-4-deoxychorismate pyruvate-lyase (EC 4.1.3.38), encoded by BSUIS_B0084. KEGG R05553.
- chorismate(2-) + L-glutamine zwitterion <=> 4-amino-4-deoxychorismate(1-) + L-glutamate in the intracellular. chorismate:L-glutamine aminotransferase (EC 2.6.1.85), encoded by BSUIS_B0085 or MetaCyc_GJIC_2098_MONOMER. KEGG R01716.
- Tetrahydrofolyl-[Glu](n) + ATP + L-glutamate <=> Tetrahydrofolyl-[Glu](n) + ADP + phosphate in the intracellular. Tetrahydrofolyl-[Glu](n):L-glutamate gamma-ligase (ADP-forming) (EC 6.3.2.17), encoded by BSUIS_A1946. KEGG R04241.
- ATP + (6S)-5,6,7,8-tetrahydrofolate + L-glutamate <=> a tetrahydrofolate-glutamate + ADP + phosphate in the intracellular. Tetrahydrofolate:L-glutamate gamma-ligase (ADP-forming) (EC 6.3.2.17), encoded by BSUIS_A1946. KEGG R00942.
- H2O + GTP <=> diphosphate(3-) + cyclic pyranopterin monophosphate hydrate in the intracellular. GTP 8,9-lyase (cyclic pyranopterin monophosphate-forming) (EC 4.1.99.18), encoded by BSUIS_A0998 or BSUIS_A1190. KEGG R09394.
- cyclic pyranopterin monophosphate hydrate + 2 a sulfur acceptor <=> Molybdopterin in the intracellular. R09395, encoded by BSUIS_A0724 or BSUIS_A0725. KEGG R09395.
- H2O + 7,8-dihydroneopterin 3'-triphosphate(4-) <=> H(+) + diphosphate(3-) + 7,8-dihydroneopterin 3'-phosphate(2-) in the intracellular. R04638 (EC 3.6.1.-, 3.6.1.n4), no gene assigned. KEGG R04638.
- phosphate + 7,8-dihydroneopterin <=> 7,8-dihydroneopterin 3'-phosphate(2-) + H2O in the intracellular. R04621 (EC 3.6.1.-), no gene assigned. KEGG R04621.
- 2 H(+) + 2 NADPH + folate <=> 2 NADP(+) + (6S)-5,6,7,8-tetrahydrofolate in the intracellular. 5,6,7,8-tetrahydrofolate:NADP+ oxidoreductase (EC 1.5.1.3), encoded by BSUIS_A1449. KEGG R00940.
- 3 H(+) + 7-cyano-7-deazaguanine + 2 NADPH <=> 7-ammoniomethyl-7-deazaguanine + 2 NADP(+) in the intracellular. 7-aminomethyl-7-carbaguanine:NADP+ oxidoreductase (EC 1.7.1.13), encoded by BSUIS_A1231 or MetaCyc_GJIC_1222_MONOMER. KEGG R07605.
- H(+) + H2O + GTP <=> Formamidopyrimidine nucleoside triphosphate in the intracellular. GTP 8,9-hydrolase (EC 3.5.4.16), encoded by BSUIS_A1119. KEGG R00428.
- H2O + Formamidopyrimidine nucleoside triphosphate <=> 2 H(+) + formate + triaminopyrimidine triphosphate in the intracellular. formamidopyrimidine nucleoside triphosphate amidohydrolase (EC 3.5.4.16), encoded by BSUIS_A1119. KEGG R05046.
- H(+) + triaminopyrimidine triphosphate <=> 2,5-Diamino-6-(5'-triphosphoryl-3',4'-trihydroxy-2'-oxopentyl)- amino-4-oxopyrimidine in the intracellular. 2,5-Diaminopyrimidine nucleoside triphosphate mutase (EC 3.5.4.16), encoded by BSUIS_A1119. KEGG R05048.
- H(+) + H2O + 7,8-dihydroneopterin 3'-triphosphate(4-) <=> 2,5-Diamino-6-(5'-triphosphoryl-3',4'-trihydroxy-2'-oxopentyl)- amino-4-oxopyrimidine in the intracellular. 2-Amino-4-hydroxy-6-(erythro-1,2,3-trihydroxypropyl) dihydropteridine triphosphate hydrolase (EC 3.5.4.16), encoded by BSUIS_A1119. KEGG R04639.
- H(+) + H2O + 7-cyano-7-deazaguanine + ADP + phosphate <=> NH4(+) + ATP + 7-carboxy-7-deazaguanine in the intracellular. 7-carboxy-7-carbaguanine:ammonia ligase (ADP-forming) (EC 6.3.4.20), encoded by BSUIS_A1812. KEGG R09978.
- H(+) + 6-carboxy-5,6,7,8-tetrahydropterin <=> NH4(+) + 7-carboxy-7-deazaguanine in the intracellular. 6-carboxy-5,6,7,8-tetrahydropterin ammonia-lyase (EC 4.3.99.3), encoded by BSUIS_A1814. KEGG R10002.
- 3 H2O + 7,8-dihydroneopterin 3'-triphosphate(4-) <=> 2 H(+) + 3 phosphate + 7,8-dihydroneopterin in the intracellular. 2-Amino-4-hydroxy-6-(erythro-1,2,3-trihydroxypropyl) dihydropteridine triphosphate phosphohydrolase (alkaline optimum) (EC 3.1.3.1), encoded by BSUIS_A1248. KEGG R04620.
- H(+) + triphosphate(4-) + 6-pyruvoyl-5,6,7,8-tetrahydropterin <=> H(+) + 7,8-dihydroneopterin 3'-triphosphate(4-) in the intracellular. 2-amino-4-hydroxy-6-(erythro-1,2,3-trihydroxypropyl) dihydropteridine triphosphate lyase (EC 4.2.3.12), encoded by BSUIS_A1813. KEGG R04286.
- H(+) + H2O + 7,8-dihydroneopterin 3'-triphosphate(4-) <=> 2 H(+) + 6-carboxy-5,6,7,8-tetrahydropterin + triphosphate(4-) + acetaldehyde in the intracellular. 7,8-dihydroneopterin 3'-triphosphate acetaldehyde-lyase (6-carboxy-5,6,7,8-tetrahydropterin and triphosphate-forming) (EC 4.1.2.50), encoded by BSUIS_A1813. KEGG R09959.

Genes: BSUIS_A1449, MetaCyc_GJIC_1437_MONOMER, BSUIS_B0085, MetaCyc_GJIC_2098_MONOMER, BSUIS_B0084, BSUIS_A1946, MetaCyc_GJIC_1936_MONOMER, BSUIS_A1073, MetaCyc_GJIC_1064_MONOMER, BSUIS_A1075, MetaCyc_GJIC_1066_MONOMER, BSUIS_A1074, MetaCyc_GJIC_1065_MONOMER, BSUIS_A1119, BSUIS_A1248, BSUIS_A1813, BSUIS_A0998, BSUIS_A1190, BSUIS_A0724, BSUIS_A0725, BSUIS_A1814, BSUIS_A1812, BSUIS_A1231, MetaCyc_GJIC_1222_MONOMER